Metabolic pathways - Ornithorhynchus anatinus (platypus) (part 15 of 15)
KEGG pathway oaa01100
Organism: Ornithorhynchus anatinus (platypus) (Eukaryotes > Animals > Mammals > Monotremata)
Genes are placed on KEGG's reference pathway by orthology. The organism may not use every step.

[Further reactions]
* Allopregnanolone <=> 5alpha-Pregnane-3alpha,17alpha-diol-20-one. Allopregnanolone + [Reduced NADPH---hemoprotein reductase] + Oxygen <=> 5alpha-Pregnane-3alpha,17alpha-diol-20-one + [Oxidized NADPH---hemoprotein reductase] + H2O (R13213, EC 1.14.14.19). Catalysed by steroid 17alpha-monooxygenase / 17alpha-hydroxyprogesterone deacetylase: 100080906.
* 5alpha-Pregnan-20alpha-ol-3-one <=> 5alpha-Pregnane-3alpha,20alpha-diol. 5alpha-Pregnan-20alpha-ol-3-one + NADPH + H+ <=> 5alpha-Pregnane-3alpha,20alpha-diol + NADP+ (R08960, EC 1.1.1.213). Catalysed by aldo-keto reductase family 1 member C3: 100085065, 100085983.
* N-Acetyl-D-galactosamine <=> N-Acetyl-alpha-D-galactosamine 1-phosphate. N-Acetyl-D-galactosamine + ATP <=> N-Acetyl-alpha-D-galactosamine 1-phosphate + ADP (R08967, EC 2.7.1.157). Catalysed by N-acetylgalactosamine kinase: GALK2.
* Links Long-chain acyl-CoA and CoA. Long-chain acyl-CoA + H2O <=> Long-chain fatty acid + CoA (R09450, EC 3.1.2.2). Catalysed by acyl-coenzyme A thioesterase 1/2/4: ACOT7, 100091099, ACOT2; acyl-coenzyme A thioesterase THEM4: 100081588; acyl-coenzyme A thioesterase THEM5: THEM5 (100091409); acyl-coenzyme A thioesterase MBLAC2: MBLAC2 (100077056).
* FADH2 <=> FAD. FAD + NADPH + H+ <=> FADH2 + NADP+ (R09520, EC 1.5.1.30). Catalysed by biliverdin reductase / flavin reductase: BLVRB.
* Phosphatidylinositol-3,4,5-trisphosphate <=> 1-Phosphatidyl-1D-myo-inositol 3,4-bisphosphate. Phosphatidylinositol-3,4,5-trisphosphate + H2O <=> 1-Phosphatidyl-1D-myo-inositol 3,4-bisphosphate + Orthophosphate (R09827, EC 3.1.3.36, 3.1.3.86). Catalysed by inositol polyphosphate 5-phosphatase INPP5B/F: SYNJ2, INPP5B, SYNJ1, OCRL, INPP5E; phosphatidylinositol-3,4,5-trisphosphate 5-phosphatase 1: INPP5D (100092282); phosphatidylinositol-3,4,5-trisphosphate 5-phosphatase 2: INPPL1 (100088229).
* Leukotriene C4 <=> Leukotriene D4. Leukotriene C4 + H2O <=> Leukotriene D4 + L-Glutamate (R09875, EC 3.4.19.14). Catalysed by gamma-glutamyltranspeptidase / glutathione hydrolase / leukotriene-C4 hydrolase: GGT1, GGT5.
* 2,3-Epoxymenaquinone <=> Menaquinol. 2,3-Epoxymenaquinone + Gla protein + H2O <=> Menaquinol + Gla protein precursor + CO2 + Oxygen (R09991, EC 4.1.1.90). Catalysed by vitamin K-dependent gamma-carboxylase: GGCX.
* 2,3-Epoxymenaquinone <=> Menaquinone. 2,3-Epoxymenaquinone + Dithiothreitol <=> Menaquinone + Oxidized dithiothreitol + H2O (R09992, EC 1.17.4.4). Catalysed by vitamin-K-epoxide reductase (warfarin-sensitive): VKORC1, VKORC1L1.
* Linamarin <=> Acetone cyanohydrin. Linamarin + H2O <=> Acetone cyanohydrin + beta-D-Glucose (R10040, EC 3.2.1.21). Catalysed by beta-glucosidase: 100082803.
* N-Acetylaspartylglutamylglutamate <=> N-Acetylaspartylglutamate. N-Acetylaspartylglutamylglutamate + H2O <=> N-Acetylaspartylglutamate + L-Glutamate (R10688, EC 3.4.17.21). Catalysed by glutamate carboxypeptidase II (folate hydrolase 1): 100081512.
* N-Acetylaspartylglutamate <=> N-Acetyl-L-aspartate. ATP + N-Acetyl-L-aspartate + L-Glutamate <=> ADP + Orthophosphate + N-Acetylaspartylglutamate (R10678, EC 6.3.2.41, 6.3.2.42). Catalysed by beta-citrylglutamate/N-acetylaspartylglutamate synthase: RIMKLB; N-acetylaspartylglutamate/N-acetylaspartylglutamylglutamate synthase: RIMKLA (100073839).
* N-Acetylaspartylglutamate <=> N-Acetyl-L-aspartate. N-Acetylaspartylglutamate + H2O <=> N-Acetyl-L-aspartate + L-Glutamate (R10687, EC 3.4.17.21). Catalysed by glutamate carboxypeptidase II (folate hydrolase 1): 100081512.
* N-Acetylaspartylglutamylglutamate <=> N-Acetylaspartylglutamate. ATP + N-Acetylaspartylglutamate + L-Glutamate <=> ADP + Orthophosphate + N-Acetylaspartylglutamylglutamate (R10693, EC 6.3.2.42). Catalysed by N-acetylaspartylglutamate/N-acetylaspartylglutamylglutamate synthase: RIMKLA.
* Very-long-chain (3R)-3-hydroxyacyl-CoA <=> Very-long-chain 3-oxoacyl-CoA. Very-long-chain (3R)-3-hydroxyacyl-CoA + NADP+ <=> Very-long-chain 3-oxoacyl-CoA + NADPH + H+ (R10826, EC 1.1.1.330). Catalysed by 17beta-estradiol 17-dehydrogenase / very-long-chain 3-oxoacyl-CoA reductase: HSD17B12.
* Very-long-chain (3R)-3-hydroxyacyl-CoA <=> Very-long-chain trans-2,3-dehydroacyl-CoA. Very-long-chain (3R)-3-hydroxyacyl-CoA <=> Very-long-chain trans-2,3-dehydroacyl-CoA + H2O (R10827, EC 4.2.1.134). Catalysed by very-long-chain (3R)-3-hydroxyacyl-CoA dehydratase: HACD4 (100082970), HACD3 (100088741), HACD2 (100090771), HACD1 (100681153).
* 1-Phosphatidyl-1D-myo-inositol 3,5-bisphosphate <=> 1-Phosphatidyl-1D-myo-inositol 5-phosphate. 1-Phosphatidyl-1D-myo-inositol 3,5-bisphosphate + H2O <=> 1-Phosphatidyl-1D-myo-inositol 5-phosphate + Orthophosphate (R10928, EC 3.1.3.95). Catalysed by myotubularin: MTM1; myotubularin-related protein 1/2: MTMR2 (100080246), MTMR1 (100082050); myotubularin-related protein 3/4: MTMR4 (100078009), MTMR3 (100090153); myotubularin-related protein 6/7/8: MTMR7 (100087619), MTMR6 (100090086), MTMR8 (103165626); myotubularin-related protein 14: MTMR14 (100075535).
* 1-Phosphatidyl-1D-myo-inositol 5-phosphate <=> 1-Phosphatidyl-D-myo-inositol 4,5-bisphosphate. ATP + 1-Phosphatidyl-1D-myo-inositol 5-phosphate <=> ADP + 1-Phosphatidyl-D-myo-inositol 4,5-bisphosphate (R05803, EC 2.7.1.149). Catalysed by 1-phosphatidylinositol-5-phosphate 4-kinase: PIP4K2A (100079689), PIP4K2C (100090187), PIP4K2B (100680666).
* (S)-2-Aminobutanoate <=> 2-Oxobutanoate. (S)-2-Aminobutanoate + 2-Oxoglutarate <=> 2-Oxobutanoate + L-Glutamate (R10991, EC 2.6.1.42). Catalysed by branched-chain amino acid aminotransferase: BCAT1, 100086758, BCAT2.
* (S)-2-Aminobutanoate <=> 2-Oxobutanoate. L-Alanine + 2-Oxobutanoate <=> Pyruvate + (S)-2-Aminobutanoate (R10992, EC 2.6.1.44). Catalysed by alanine-glyoxylate transaminase / (R)-3-amino-2-methylpropionate-pyruvate transaminase: AGXT2.
* (S)-2-Aminobutanoate <=> gamma-L-Glutamyl-L-2-aminobutyrate. ATP + L-Glutamate + (S)-2-Aminobutanoate <=> ADP + Orthophosphate + gamma-L-Glutamyl-L-2-aminobutyrate (R10993, EC 6.3.2.2). Catalysed by glutamate---cysteine ligase catalytic subunit: GCLC; glutamate---cysteine ligase regulatory subunit: GCLM.
* gamma-L-Glutamyl-L-2-aminobutyrate <=> Ophthalmate. ATP + gamma-L-Glutamyl-L-2-aminobutyrate + Glycine <=> ADP + Orthophosphate + Ophthalmate (R10994, EC 6.3.2.3). Catalysed by glutathione synthase: GSS.
* Isomaltose <=> D-Glucose. Isomaltose + H2O <=> alpha-D-Glucose + D-Glucose (R01718, EC 3.2.1.10). Catalysed by sucrase-isomaltase: SI.
* 1-Phosphatidyl-1D-myo-inositol 3,5-bisphosphate <=> 1-Phosphatidyl-1D-myo-inositol 3-phosphate. 1-Phosphatidyl-1D-myo-inositol 3,5-bisphosphate + H2O <=> 1-Phosphatidyl-1D-myo-inositol 3-phosphate + Orthophosphate (R12124, EC 3.1.3.-). Catalysed by phosphatidylinositol 3,5-bisphosphate 5-phosphatase: FIG4 (100076962).
* Polyprenol <=> Dolichol. Dolichol + NADP+ <=> Polyprenol + NADPH + H+ (R12299, EC 1.3.1.94). Catalysed by 3-oxo-5-alpha-steroid 4-dehydrogenase 3 / polyprenol reductase: SRD5A3.
* Dolichol <=> Dolichyl phosphate. CTP + Dolichol <=> CDP + Dolichyl phosphate (R01018, EC 2.7.1.108). Catalysed by dolichol kinase: DOLK (100088250).
* Dolichol <=> Dolichal. Dolichol + NADP+ <=> Dolichal + NADPH + H+ (R13403, EC 1.1.1.441). Catalysed by polyprenol dehydrogenase [NAD(P)H]: DHRSX (100075072).
* Dolichal <=> ditrans,polycis-Polyprenal. Dolichal + NADP+ <=> ditrans,polycis-Polyprenal + NADPH + H+ (R13444, EC 1.3.1.94). Catalysed by 3-oxo-5-alpha-steroid 4-dehydrogenase 3 / polyprenol reductase: SRD5A3.
* C22972 <=> C22966 + Hexadecanoic acid. C22972 + H2O <=> C22966 + Hexadecanoic acid (R12687, EC 3.-.-.-). Catalysed by GPI inositol-deacylase: PGAP1.
* C22966 <=> C22967. C22966 + H2O <=> C22967 + Unsaturated fatty acid (R13395, EC 3.1.1.-). Catalysed by post-GPI attachment to proteins factor 3: PGAP3.
* Daidzin <=> Daidzein. Daidzin + H2O <=> Daidzein + beta-D-Glucose (R13051, EC 3.2.1.21). Catalysed by beta-glucosidase: 100082803.
* Sialyl-3-paragloboside <=> IV4GalNAcb-SPG ganglioside. Sialyl-3-paragloboside + UDP-N-acetyl-D-galactosamine <=> IV4GalNAcb-SPG ganglioside + UDP (R13169, EC 2.4.1.165). Catalysed by beta-1,4-N-acetylgalactosaminyltransferase 2: B4GALNT2 (100076912).
* Globo-H <=> Globo-A. Globo-H + UDP-N-acetyl-D-galactosamine <=> Globo-A + UDP (R13171, EC 2.4.1.40). Catalysed by histo-blood group ABO system transferase: 100075215, 100092870.
* Globo-H <=> Globo-B. Globo-H + UDP-D-galactose <=> Globo-B + UDP (R13172, EC 2.4.1.37). Catalysed by histo-blood group ABO system transferase: 100075215, 100092870.
* Type II A antigen <=> III3,IV2Fuca,IV3GalNAca-nLc4-Cer. Type II A antigen + GDP-L-fucose <=> III3,IV2Fuca,IV3GalNAca-nLc4-Cer + GDP (R13173, EC 2.4.1.65). Catalysed by galactoside 3(4)-fucosyltransferase 3: 100078413, 100092622, 100680766.
* 5alpha-Pregnane-3,20-dione <=> 5alpha-Pregnan-17alpha-ol-3,20-dione. 5alpha-Pregnane-3,20-dione + [Reduced NADPH---hemoprotein reductase] + Oxygen <=> 5alpha-Pregnan-17alpha-ol-3,20-dione + [Oxidized NADPH---hemoprotein reductase] + H2O (R13212, EC 1.14.14.19). Catalysed by steroid 17alpha-monooxygenase / 17alpha-hydroxyprogesterone deacetylase: 100080906.
* (GlcN)1 (Man)3 (EtN)2 (P)2 (protein)1 (Ino-P)1 <=> (GalNAc)1 (GlcN)1 (Man)3 (EtN)2 (P)2 (protein)1 (Ino-P)1. UDP-N-acetyl-D-galactosamine + G13046 <=> UDP + G13350 (R13390). Catalysed by post-GPI attachment to proteins factor 4: PGAP4 (100079796), 114807869.
* (GalNAc)1 (GlcN)1 (Man)3 (EtN)2 (P)2 (protein)1 (Ino-P)1 <=> (Gal)1 (GalNAc)1 (GlcN)1 (Man)3 (EtN)2 (P)2 (protein)1 (Ino-P)1. UDP-D-galactose + G13350 <=> UDP + G13351 (R13391, EC 2.4.1.62). Catalysed by ganglioside galactosyltransferase: B3GALT4.
* Polyprenol <=> ditrans,polycis-Polyprenal. Polyprenol + NAD+ <=> ditrans,polycis-Polyprenal + NADH + H+ (R13402, EC 1.1.1.441). Catalysed by polyprenol dehydrogenase [NAD(P)H]: DHRSX.
* 21-Deoxycortisol <=> 11beta-Hydroxyandrost-4-ene-3,17-dione. 21-Deoxycortisol + [Reduced NADPH---hemoprotein reductase] + Oxygen <=> 11beta-Hydroxyandrost-4-ene-3,17-dione + Acetate + [Oxidized NADPH---hemoprotein reductase] + H2O (R13460, EC 1.14.14.32). Catalysed by steroid 17alpha-monooxygenase / 17alpha-hydroxyprogesterone deacetylase: 100080906.
* Acyl-[acyl-carrier protein] + Malonyl-[acyl-carrier protein] <=> 3-Oxoacyl-[acyl-carrier protein] + CO2 + Acyl-carrier protein (R02768, EC 2.3.1.179). Catalysed by 3-oxoacyl-[acyl-carrier-protein] synthase II: OXSM, 100681048.

[Other genes on the map]
* 100074926: cytochrome b-c1 complex subunit Rieske [K00411; EC 7.1.1.8]
* CYTB (808703): cytochrome b [K00412]
* 100091556: cytochrome c1 [K00413]
* 107546954: ubiquinol-cytochrome c reductase cytochrome c1 subunit [K00413]
* UQCRC1 (100074417): ubiquinol-cytochrome c reductase core protein I [K00414]
* 100077249: cytochrome b-c1 complex subunit 2 [K00415]
* 114818207: ubiquinol-cytochrome c reductase subunit 6 [K00416]
* 100073821: cytochrome b-c1 complex subunit 7-like [K00417]
* 100080559: cytochrome b-c1 complex subunit 8-like [K00418]
* 100088975: cytochrome b-c1 complex subunit 9-like [K00419]
* UQCR11 (100082774): ubiquinol-cytochrome c reductase, complex III subunit XI [K00420]
* SCD (100082486): acyl-CoA desaturase-like [K00507; EC 1.14.19.1]
* B3GAT1 (100090509): galactosylgalactosylxylosylprotein 3-beta-glucuronosyltransferase 1-like [K00735; EC 2.4.1.135]
* ST6GAL2 (100077134): beta-galactoside alpha-2 [K00779; EC 2.4.3.1]
* ATP4B (107547886): LOW QUALITY PROTEIN: potassium-transporting ATPase subunit beta [K01543; EC 7.2.2.19]
* 100092554: potassium-transporting ATPase alpha chain 2-like [K01544; EC 7.2.2.19]
* GLCE (100085653): D-glucuronyl C5-epimerase-like [K01793; EC 5.1.3.17]
* ATP8 (808702): ATP synthase F0 subunit 8 [K02125]
* ATP6 (808705): ATP synthase F0 subunit 6 [K02126]
* ATP5PB (100076804): ATP synthase subunit b [K02127]
* ATP5MC3 (100084526): ATP synthase lipid-binding protein [K02128]
* ATP5MC2 (100090032): ATP synthase F(0) complex subunit C2, mitochondrial [K02128]
* ATP5MC1 (114814979): ATP synthase F(0) complex subunit C1, mitochondrial [K02128]
* ATP5ME (100083785): ATP synthase subunit e [K02129]
* ATP5MF (100081221): ATP synthase subunit f [K02130]
* 100093064: ATP synthase-coupling factor 6 [K02131]
* ATP5PF (114817674): ATP synthase-coupling factor 6, mitochondrial [K02131]
* ATP5F1A (100075472): ATP synthase subunit alpha [K02132]
* ATP5F1B (100087676): ATP synthase subunit beta, mitochondrial [K02133; EC 7.1.2.2]
* ATP5F1D (100090214): ATP synthase subunit delta [K02134]
* ATP5F1E (100074047): ATP synthase subunit epsilon [K02135]
* ATP5F1C (100680772): ATP synthase subunit gamma [K02136]
* ATP5PO (100083165): ATP synthase subunit O [K02137]
* ATP5PD (100085769): ATP synthase subunit d [K02138]
* ATP5MG (100090826): ATP synthase subunit g [K02140]
* ATP6V1H (100079549): V-type proton ATPase subunit H-like [K02144]
* ATP6V1A (100088320): V-type proton ATPase catalytic subunit A-like [K02145; EC 7.1.2.2]
* ATP6V0D2 (100073571): V-type proton ATPase subunit d 2 [K02146]
* ATP6V0D1 (100081508): V-type proton ATPase subunit d 1-like [K02146]
* ATP6V1B2 (100073907): V-type proton ATPase subunit B [K02147]
* ATP6V1B1 (103168165): V-type proton ATPase subunit B, kidney isoform [K02147]
* ATP6V1C2 (100073474): ATPase, H+ transporting, lysosomal 42kDa, V1 subunit C2 [K02148]
* ATP6V1C1 (100074966): V-type proton ATPase subunit C 1-like [K02148]
* ATP6V1D (100074235): V-type proton ATPase subunit D-like [K02149]
* 100093209: V-type proton ATPase subunit E 1-like [K02150]
* ATP6V1E1 (103169025): V-type proton ATPase subunit E 1 [K02150]
* ATP6V1F (100078376): V-type proton ATPase subunit F-like [K02151]
* 100074314: uncharacterized LOC100074314 [K02152]
* ATP6V1G1 (100076907): V-type proton ATPase subunit G 1-like [K02152]
* ATP6V1G2 (100086060): V-type proton ATPase subunit G 2-like [K02152]
* ATP6V1G3 (114811288): V-type proton ATPase subunit G 3 [K02152]
* ATP6V0E2 (100082910): V-type proton ATPase subunit e 2-like [K02153]
* 100681949: V-type H+-transporting ATPase subunit e [K02153]
* 103169489: V-type H+-transporting ATPase subunit e [K02153]
* ATP6V0A2 (100076253): V-type proton ATPase 116 kDa subunit a isoform 2-like [K02154]
* ATP6V0A4 (100091892): LOW QUALITY PROTEIN: V-type proton ATPase 116 kDa subunit a [K02154]
* ATP6V0A1 (100092966): ATPase, H+ transporting, lysosomal V0 subunit a1 [K02154]
* 100076983: uncharacterized LOC100076983 [K02155]
* ATP6V0C (114806121): V-type proton ATPase 16 kDa proteolipid subunit [K02155]
* COX1 (808704): cytochrome c oxidase subunit I [K02256; EC 7.1.1.9]
* 100093022: cytochrome c oxidase assembly protein COX11 [K02258]
* 114817051: cytochrome c oxidase assembly protein COX11, mitochondrial [K02258]
* 114817475: cytochrome c oxidase copper chaperone [K02260]
* COX2 (808709): cytochrome c oxidase subunit II [K02261]
* COX3 (808707): cytochrome c oxidase subunit III [K02262]
* 100076685: cytochrome c oxidase subunit 4 isoform 1 [K02263]
* 114806037: cytochrome c oxidase subunit 4 [K02263]
* 100081055: cytochrome c oxidase subunit 5A [K02264]
* 100091270: cytochrome c oxidase subunit 5B [K02265]
* 100079440: cytochrome c oxidase subunit 6A1 [K02266]
* 114809040: cytochrome c oxidase subunit 6a [K02266]
* 114809154: cytochrome c oxidase subunit 6a [K02266]
* 100089037: uncharacterized LOC100089037 [K02267]
* 100074669: cytochrome c oxidase subunit 6C-like [K02268]
* 100076020: cytochrome c oxidase subunit 7A2 [K02270]
* 100091416: cytochrome c oxidase subunit 7A-related protein [K02270]
* COX7A2L (100091985): cytochrome c oxidase subunit 7A-related protein [K02270]
* 114811991: cytochrome c oxidase subunit 7a [K02270]
* 100073487: cytochrome c oxidase subunit 7B [K02271]
* 100077093: cytochrome c oxidase subunit 7C [K02272]
* 100085791: cytochrome c oxidase subunit 7c [K02272]
* FUOM (114810292): fucose mutarotase [K02431; EC 5.1.3.29]
* GNPDA1 (100078670): glucosamine-6-phosphate isomerase 1-like [K02564; EC 3.5.99.6]
* GNPDA2 (100081258): glucosamine-6-phosphate isomerase 2 [K02564; EC 3.5.99.6]
* NDST1 (100078694): N-deacetylase/N-sulfotransferase (heparan glucosaminyl) 1 [K02576; EC 3.5.1.-, 2.8.2.8]
* NDST2 (100089473): N-deacetylase/N-sulfotransferase (heparan glucosaminyl) 2 [K02577; EC 3.5.1.-, 2.8.2.8]
* NDST3 (100077537): N-deacetylase/N-sulfotransferase (heparan glucosaminyl) 3 [K02578; EC 3.5.1.-, 2.8.2.8]
* NDST4 (100074129): N-deacetylase/N-sulfotransferase (heparan glucosaminyl) 4 [K02579; EC 3.5.1.-, 2.8.2.8]
* SLC33A1 (100086821): uncharacterized LOC100086821 [K03372; EC 2.3.1.-]
* ATP6V0B (100090546): V-type proton ATPase 21 kDa proteolipid subunit-like [K03661]
* 100076268: V-type H+-transporting ATPase S1 subunit [K03662]
* ATP6AP1 (100084551): ATPase, H+ transporting, lysosomal accessory protein 1 [K03662]
* 100680603: type 2 lactosamine alpha-2 [K03792; EC 2.4.3.6]
* ST3GAL6 (100681144): type 2 lactosamine alpha-2,3-sialyltransferase isoform X1 [K03792; EC 2.4.3.6]
* NDUFS4 (100075551): NADH dehydrogenase [ubiquinone] iron-sulfur protein 4 [K03937]
* NDUFS5 (100076967): NADH dehydrogenase [ubiquinone] iron-sulfur protein 5-like [K03938]
* NDUFS6 (100081627): NADH dehydrogenase [ubiquinone] iron-sulfur protein 6 [K03939]
* NDUFV3 (100080859): NADH dehydrogenase [ubiquinone] flavoprotein 3, mitochondrial isoform X2 [K03944]
* NDUFA1 (100078945): NADH dehydrogenase [ubiquinone] 1 alpha subcomplex subunit 1-like [K03945]
* NDUFA2 (100088525): NADH dehydrogenase [ubiquinone] 1 alpha subcomplex subunit 2-like [K03946]
* NDUFA3 (103169972): NADH dehydrogenase [ubiquinone] 1 alpha subcomplex subunit 3 [K03947]
* 100088920: NADH dehydrogenase [ubiquinone] 1 alpha subcomplex subunit 4-like 2-like [K03948]
* COXFA4 (100089801): NADH dehydrogenase [ubiquinone] 1 alpha subcomplex subunit 4-like [K03948]
* COXFA4L2 (114814719): NADH dehydrogenase [ubiquinone] 1 alpha subcomplex subunit 4-like 2 [K03948]
* NDUFA5 (100076349): NADH dehydrogenase [ubiquinone] 1 alpha subcomplex subunit 5-like [K03949]
* NDUFA6 (100086818): NADH dehydrogenase [ubiquinone] 1 alpha subcomplex subunit 6-like [K03950]
* NDUFA7 (103171189): NADH dehydrogenase [ubiquinone] 1 alpha subcomplex subunit 7 [K03951]
* NDUFA8 (100081651): NADH dehydrogenase [ubiquinone] 1 alpha subcomplex subunit 8-like [K03952]
* NDUFA9 (100085363): NADH dehydrogenase [ubiquinone] 1 alpha subcomplex subunit 9 [K03953]
* NDUFA10 (100080496): NADH dehydrogenase [ubiquinone] 1 alpha subcomplex subunit 10 [K03954]
* NDUFAB1 (100073665): acyl carrier protein [K03955]
* NDUFA11 (100082311): NADH dehydrogenase [ubiquinone] 1 alpha subcomplex subunit 11-like [K03956]
* NDUFB1 (103167180): NADH dehydrogenase [ubiquinone] 1 beta subcomplex subunit 1 [K03957]
* NDUFB2 (100086429): NADH dehydrogenase [ubiquinone] 1 beta subcomplex subunit 2 [K03958]
* NDUFB3 (100089265): NADH dehydrogenase [ubiquinone] 1 beta subcomplex subunit 3-like [K03959]
* NDUFB4 (100089450): NADH dehydrogenase [ubiquinone] 1 beta subcomplex subunit 4-like [K03960]
* NDUFB5 (100083885): NADH dehydrogenase [ubiquinone] 1 beta subcomplex subunit 5 [K03961]
* NDUFB6 (100680990): NADH dehydrogenase [ubiquinone] 1 beta subcomplex subunit 6-like [K03962]
* NDUFB7 (114813135): NADH dehydrogenase [ubiquinone] 1 beta subcomplex subunit 7 [K03963]
* NDUFB8 (100084515): NADH dehydrogenase [ubiquinone] 1 beta subcomplex subunit 8 [K03964]
* NDUFB9 (100080588): NADH dehydrogenase [ubiquinone] 1 beta subcomplex subunit 9-like [K03965]
* NDUFB10 (100081152): NADH dehydrogenase [ubiquinone] 1 beta subcomplex subunit 10-like [K03966]
* NDUFC1 (100092030): NADH dehydrogenase [ubiquinone] 1 subunit C1 [K03967]
* 114805804: NADH dehydrogenase (ubiquinone) 1 subunit C2 [K03968]
* GPAA1 (100093513): glycosylphosphatidylinositol anchor attachment 1 protein-like [K05289]
* PIGK (100078041): LOW QUALITY PROTEIN: GPI-anchor transamidase [K05290]
* PIGS (100075725): GPI transamidase component PIG-S-like [K05291]
* PIGT (100085380): GPI transamidase component PIG-T-like [K05292]
* PIGU (100080672): phosphatidylinositol glycan anchor biosynthesis class U protein-like [K05293]
* 100077443: cytochrome c-like [K08738]
* B4GALNT3 (100080104): beta-1,4-N-acetylgalactosaminyltransferase 3 [K09656; EC 2.4.1.244]
* B4GALNT4 (100088024): LOW QUALITY PROTEIN: N-acetyl-beta-glucosaminyl-glycoprotein 4-beta-N-acetylgalactosaminyltransferase 1 [K09657; EC 2.4.1.244]
* CHST8 (100078826): carbohydrate sulfotransferase 8 [K09672; EC 2.8.2.-]
* 100080007: carbohydrate sulfotransferase 9 [K09673; EC 2.8.2.-]
* 100077516: carbohydrate sulfotransferase 10-like [K09674; EC 2.8.2.-]
* CHST10 (100091392): carbohydrate sulfotransferase 10 [K09674; EC 2.8.2.-]
* 100075217: galactosylgalactosylxylosylprotein 3-beta-glucuronosyltransferase 2-like [K10157; EC 2.4.1.135]
* B3GAT2 (114809412): galactosylgalactosylxylosylprotein 3-beta-glucuronosyltransferase 2 [K10157; EC 2.4.1.135]
* FADS1 (103171425): acyl-CoA (8-3)-desaturase isoform X1 [K10224; EC 1.14.19.44]
* NDUFB11 (114812795): NADH dehydrogenase [ubiquinone] 1 beta subcomplex subunit 11, mitochondrial [K11351]
* NDUFA12 (100073802): NADH dehydrogenase [ubiquinone] 1 alpha subcomplex subunit 12-like [K11352]
* 100681932: NADH dehydrogenase [ubiquinone] 1 alpha subcomplex subunit 13-like [K11353]
* NDUFA13 (100682250): NADH dehydrogenase [ubiquinone] 1 alpha subcomplex subunit 13 [K11353]
* PDHX (100076542): dihydrolipoamide dehydrogenase-binding protein of pyruvate dehydrogenase complex [K13997]
* FAHD2A (100089130): fumarylacetoacetate hydrolase domain-containing protein 2A isoform X1 [K29029; EC 5.3.2.2]

[Modules complete in this genome]
* Steroid hormone biosynthesis, cholesterol => pregnenolone => progesterone (M00107)
* C21-Steroid hormone biosynthesis, progesterone => cortisol/cortisone (M00109)
* C19/C18-Steroid hormone biosynthesis, pregnenolone => androstenedione => estrone (M00110)
* Serine biosynthesis, glycerate-3P => serine (M00020)
* GABA (gamma-Aminobutyrate) shunt (M00027)
* Thyroid hormone biosynthesis, tyrosine => triiodothyronine/thyroxine (M00043)
* C10-C20 isoprenoid biosynthesis, non-plant eukaryotes (M00367)
* Urea cycle (M00029)
* Methionine degradation (M00035)
* Ubiquinone biosynthesis, eukaryotes, 4-hydroxybenzoate + polyprenyl-PP => ubiquinone (M00128)
* Ascorbate biosynthesis, animals, glucose-1P => ascorbate (M00129)
* Pyrimidine degradation, uracil => beta-alanine, thymine => 3-aminoisobutanoate (M00046)
* De novo purine biosynthesis, PRPP + glutamine => IMP (M00048)
* Adenine ribonucleotide biosynthesis, IMP => ADP,ATP (M00049)
* Guanine ribonucleotide biosynthesis, IMP => GDP,GTP (M00050)
* Pyrimidine ribonucleotide biosynthesis, UMP => UDP/UTP,CDP/CTP (M00052)
* Inositol phosphate metabolism, PI=> PIP2 => Ins(1,4,5)P3 => Ins(1,3,4,5)P4 (M00130)
* Inositol phosphate metabolism, Ins(1,3,4,5)P4 => Ins(1,3,4)P3 => myo-inositol (M00131)
* Inositol phosphate metabolism, Ins(1,3,4)P3 => phytate (M00132)
* Polyamine biosynthesis, arginine => ornithine => putrescine (M00134)
* Lysine degradation, lysine => saccharopine => acetoacetyl-CoA (M00032)
* Deoxyribonucleotide biosynthesis, ADP/GDP/CDP/UDP => dATP/dGTP/dCTP/dUTP (M00053)
* Methionine salvage pathway (M00034)
* Leucine degradation, leucine => acetoacetate + acetyl-CoA (M00036)
* beta-Oxidation, acyl-CoA synthesis (M00086)
* GABA biosynthesis, eukaryotes, putrescine => GABA (M00135)
* GPI-anchor biosynthesis, core oligosaccharide (M00065)
* Lactosylceramide biosynthesis (M00066)
* C1-unit interconversion, eukaryotes (M00141)
* NADH:ubiquinone oxidoreductase, mitochondria (M00142)
* N-glycan precursor biosynthesis (M00055)
* O-glycan biosynthesis, mucin type core (M00056)
* Glycosaminoglycan biosynthesis, linkage tetrasaccharide (M00057)
* Glycosaminoglycan biosynthesis, chondroitin sulfate backbone (M00058)
* Glycosaminoglycan biosynthesis, heparan sulfate backbone (M00059)
* Cysteine biosynthesis, homocysteine + serine => cysteine (M00338)
* Melatonin biosynthesis, animals, tryptophan => serotonin => melatonin (M00037)
* Tryptophan metabolism, tryptophan => kynurenine => 2-aminomuconate (M00038)
* Catecholamine biosynthesis, tyrosine => dopamine => noradrenaline => adrenaline (M00042)
* Tyrosine degradation, tyrosine => homogentisate (M00044)
* Histidine degradation, histidine => N-formiminoglutamate => glutamate (M00045)
* Creatine pathway (M00047)
* NADH dehydrogenase (ubiquinone) Fe-S protein/flavoprotein complex, mitochondria (M00143)
* NADH dehydrogenase (ubiquinone) 1 alpha subcomplex (M00146)
* NADH dehydrogenase (ubiquinone) 1 beta subcomplex (M00147)
* Succinate dehydrogenase (ubiquinone) (M00148)
* Citrate cycle, first carbon oxidation, oxaloacetate => 2-oxoglutarate (M00010)
* Citrate cycle, second carbon oxidation, 2-oxoglutarate => oxaloacetate (M00011)
* Glycolysis, core module involving three-carbon compounds (M00002)
* Gluconeogenesis, oxaloacetate => fructose-6P (M00003)
* Pentose phosphate pathway (Pentose phosphate cycle) (M00004)
* PRPP biosynthesis, ribose-5P => PRPP (M00005)
* Pentose phosphate pathway, oxidative phase, glucose-6P => ribulose-5P (M00006)
* Glycolysis (Embden-Meyerhof pathway), glucose => pyruvate (M00001)
* Glutathione biosynthesis, glutamate => glutathione (M00118)
* Fatty acid elongation in endoplasmic reticulum (M00415)
* Pentose phosphate pathway, non-oxidative phase, fructose-6P => ribose-5P (M00007)
* Citrate cycle (TCA cycle, Krebs cycle) (M00009)
* Cholecalciferol biosynthesis (M00103)
* Conjugated bile acid biosynthesis, cholate => taurocholate/glycocholate (M00106)
* Glucuronate pathway (uronate pathway) (M00014)
* Proline biosynthesis, glutamate => proline (M00015)
* Coenzyme A biosynthesis, pantothenate => CoA (M00120)
* C5 isoprenoid biosynthesis, mevalonate pathway (M00095)
* Acylglycerol degradation (M00098)
* Sphingosine biosynthesis (M00099)
* Sphingosine degradation (M00100)
* Cholesterol biosynthesis, FPP => cholesterol (M00101)
* Propanoyl-CoA metabolism, propanoyl-CoA => succinyl-CoA (M00741)
* Purine degradation, xanthine => urea (M00546)
* Cytochrome bc1 complex respiratory unit (M00151)
* Cytochrome bc1 complex (M00152)
* Cytochrome c oxidase (M00154)
* UDP-Glc biosynthesis, Glc => UDP-Glc (M00549)
* Betaine biosynthesis, choline => betaine (M00555)
* Glycine cleavage system (M00621)
* Galactose degradation, Leloir pathway, galactose => alpha-D-glucose-1P (M00632)
* UDP-Gal biosynthesis, Gal => UDP-Gal (M00554)
* Sulfoglycolipids biosynthesis, ceramide/1-alkyl-2-acylglycerol => sulfatide/seminolipid (M00067)
* Glycosphingolipid biosynthesis, globo-series, LacCer => Gb4Cer (M00068)
* Glycosphingolipid biosynthesis, ganglio series, LacCer => GT3 (M00069)
* Glycosphingolipid biosynthesis, lacto-series, LacCer => Lc4Cer (M00070)
* Glycosphingolipid biosynthesis, neolacto-series, LacCer => nLc4Cer (M00071)
* N-glycosylation by oligosaccharyltransferase (M00072)
* N-glycan precursor trimming (M00073)
* N-glycan biosynthesis, complex type (M00075)
* Dermatan sulfate degradation (M00076)
* Chondroitin sulfate degradation (M00077)
* F-type ATPase, eukaryotes (M00158)
* V-type ATPase, eukaryotes (M00160)
* Heparan sulfate degradation (M00078)
* Keratan sulfate degradation (M00079)
* Fatty acid biosynthesis, initiation (M00082)
* Fatty acid biosynthesis, elongation (M00083)
* CAM (Crassulacean acid metabolism), dark (M00168)
* Pyruvate oxidation, pyruvate => acetyl-CoA (M00307)
* Fatty acid elongation in mitochondria (M00085)
* beta-Oxidation (M00087)
* Triacylglycerol biosynthesis (M00089)
* Phosphatidylcholine (PC) biosynthesis, choline => PC (M00090)
* Phosphatidylcholine (PC) biosynthesis, PE => PC (M00091)
* Phosphatidylethanolamine (PE) biosynthesis, ethanolamine => PE (M00092)
* Ceramide biosynthesis (M00094)
* beta-Oxidation, peroxisome, VLCFA (M00861)
* Heme biosynthesis, animals and fungi, glycine => heme (M00868)
* Tetrahydrobiopterin biosynthesis, GTP => BH4 (M00842)
* Arginine biosynthesis, ornithine => arginine (M00844)
* Glycogen degradation, glycogen => glucose-6P (M00855)
* Glycogen biosynthesis, glucose-1P => glycogen/starch (M00854)
* Lipoic acid biosynthesis, plants and bacteria, octanoyl-ACP => dihydrolipoyl-E2/H (M00881)
* Lipoic acid biosynthesis, eukaryotes, octanoyl-ACP => dihydrolipoyl-H (M00882)
* Lipoic acid biosynthesis, animals and bacteria, octanoyl-ACP => dihydrolipoyl-H => dihydrolipoyl-E2 (M00883)
* Molybdenum cofactor biosynthesis, GTP => molybdenum cofactor (M00880)
* UDP-GlcNAc biosynthesis, eukaryotes, Fru-6P => UDP-GlcNAc (M00892)
* O-glycan biosynthesis, mannose type (core M3) (M00872)
* beta-Oxidation, peroxisome, tri/dihydroxycholestanoyl-CoA => choloyl/chenodeoxycholoyl-CoA (M00862)
* Pyrimidine deoxyribonucleotide biosynthesis, UDP => dTTP (M00938)
* Proline degradation, proline => glutamate (M00970)
* Proline metabolism (M00972)
* Guanine ribonucleotide degradation, GMP => Urate (M00959)
* CMP-Neu5Ac/Neu5Gc biosynthesis, animals, UDP-GlcNAc => CMP-Neu5Ac => CMP-Neu5Gc (M00955)
* Betaine metabolism, animals, betaine => glycine (M00974)
* Adenine ribonucleotide degradation, AMP => Urate (M00958)
* NAD biosynthesis, tryptophan => quinolinate => NAD (M00912)
* GDP-L-Fuc biosynthesis, GDP-Man => GDP-L-Fuc (M01016)
* GPI-anchor remodeling (M00983)
* UDP-GlcNAc biosynthesis, GlcNAc => UDP-GlcNAc (M01003)
* GDP-Man biosynthesis, Man => GDP-Man (M01015)
* GDP-L-Fuc biosynthesis, L-Fuc => GDP-L-Fuc (M01001)
* GDP-Man biosynthesis, Fru-6P => GDP-Man (M01000)
* C19-Steroid hormone biosynthesis, pregnenolone => testosterone => dihydrotestosterone (M00976)

[Related pathways]
* Glycolysis / Gluconeogenesis; Citrate cycle (TCA cycle); Pentose phosphate pathway; Pentose and glucuronate interconversions; Fructose and mannose metabolism; Galactose metabolism; Ascorbate and aldarate metabolism; Fatty acid biosynthesis; Fatty acid elongation; Fatty acid degradation; Steroid biosynthesis; Primary bile acid biosynthesis; Ubiquinone and other terpenoid-quinone biosynthesis; Steroid hormone biosynthesis; Oxidative phosphorylation; Arginine biosynthesis; Purine metabolism; Caffeine metabolism; Pyrimidine metabolism; Alanine, aspartate and glutamate metabolism; Glycine, serine and threonine metabolism; Cysteine and methionine metabolism; Valine, leucine and isoleucine degradation; Valine, leucine and isoleucine biosynthesis; Lysine degradation; Arginine and proline metabolism; Histidine metabolism; Tyrosine metabolism; Phenylalanine metabolism; Tryptophan metabolism; Phenylalanine, tyrosine and tryptophan biosynthesis; beta-Alanine metabolism; Taurine and hypotaurine metabolism; Phosphonate and phosphinate metabolism; Selenocompound metabolism; D-Amino acid metabolism; Glutathione metabolism; Starch and sucrose metabolism; N-Glycan biosynthesis; Other glycan degradation; Mucin type O-glycan biosynthesis; Various types of N-glycan biosynthesis; Other types of O-glycan biosynthesis; Mannose type O-glycan biosynthesis; Amino sugar and nucleotide sugar metabolism; Neomycin, kanamycin and gentamicin biosynthesis; Glycosaminoglycan degradation; Glycosaminoglycan biosynthesis - chondroitin sulfate / dermatan sulfate; Glycosaminoglycan biosynthesis - keratan sulfate; Glycosaminoglycan biosynthesis - heparan sulfate / heparin; Biosynthesis of various nucleotide sugars; Glycerolipid metabolism; Inositol phosphate metabolism; Glycosylphosphatidylinositol (GPI)-anchor biosynthesis; Glycerophospholipid metabolism; Ether lipid metabolism; Arachidonic acid metabolism; Linoleic acid metabolism; alpha-Linolenic acid metabolism; Sphingolipid metabolism; Glycosphingolipid biosynthesis - lacto and neolacto series; Glycosphingolipid biosynthesis - globo and isoglobo series; Glycosphingolipid biosynthesis - ganglio series; Pyruvate metabolism; Glyoxylate and dicarboxylate metabolism; Propanoate metabolism; Butanoate metabolism; C5-Branched dibasic acid metabolism; One carbon pool by folate; Thiamine metabolism; Riboflavin metabolism; Vitamin B6 metabolism; Nicotinate and nicotinamide metabolism; Pantothenate and CoA biosynthesis; Biotin metabolism; Lipoic acid metabolism; Folate biosynthesis; Retinol metabolism; Porphyrin metabolism; Terpenoid backbone biosynthesis; Nitrogen metabolism; Sulfur metabolism; Metabolism of xenobiotics by cytochrome P450; Drug metabolism - cytochrome P450; Drug metabolism - other enzymes; Biosynthesis of unsaturated fatty acids
